One subsystem of Lactobacillus fermentum FTDC8312 (Tjmoutinho/Lactobacillus), a genome-scale metabolic model of Limosilactobacillus fermentum FTDC8312: 8 reactions and 10 genes.
The model file names no subsystems; reactions are grouped by the subsystem or pathway that their identifiers have in BiGG, VMH, KEGG or MetaCyc, so a group may be only a fragment of its pathway.

- ATP + Thiamin ⇌ AMP + TPP + H+ in the cytosol. ATP:thiamine diphosphotransferase (EC 2.7.6.2), encoded by 1339267_._4_._peg_._125.
- ATP + H+ + Thiamine phosphate ⇌ ADP + TPP in the cytosol. ATP:thiamin-phosphate phosphotransferase (EC 2.7.4.16), encoded by 1339267_._4_._peg_._1148.
- H2O + Thiamin → H+ + Toxopyrimidine + 4-Methyl-5--2-hydroxyethyl-thiazole in the cytosol. Thiamin hydrolase (EC 3.5.99.2), encoded by 1339267_._4_._peg_._837 or 1339267_._4_._peg_._838.
- ATP + Toxopyrimidine ⇌ ADP + H+ + 4-Amino-5-phosphomethyl-2-methylpyrimidine in the cytosol. ATP:4-amino-5-hydroxymethyl-2-methylpyrimidine 5-phosphotransferase (EC 2.7.1.49), encoded by 1339267_._4_._peg_._1348 or 1339267_._4_._peg_._1350.
- ATP + H+ + 4-Amino-5-phosphomethyl-2-methylpyrimidine ⇌ ADP + 4-Amino-2-methyl-5-diphosphomethylpyrimidine in the cytosol. ATP:4-amino-2-methyl-5-phosphomethylpyrimidine phosphotransferase (EC 2.7.4.7), encoded by 1339267_._4_._peg_._1348 or 1339267_._4_._peg_._1350.
- 4-Methyl-5--2-phosphoethyl-thiazole + 4-Amino-2-methyl-5-diphosphomethylpyrimidine ⇌ PPi + Thiamine phosphate in the cytosol. 2-methyl-4-amino-5-hydroxymethylpyrimidine-diphosphate:4-methyl-5-(2-phosphoethyl)-thiazole 2-methyl-4-aminopyridine-5-methenyltransferase (EC 2.5.1.3), encoded by 1339267_._4_._peg_._1349.
- ATP + 4-Methyl-5--2-hydroxyethyl-thiazole ⇌ ADP + H+ + 4-Methyl-5--2-phosphoethyl-thiazole in the cytosol. ATP:4-methyl-5-(2-hydroxyethyl)-thiazole 2-phosphotransferase (EC 2.7.1.50), encoded by 1339267_._4_._peg_._1351.
- Pyruvate + H+ + Glyceraldehyde3-phosphate → CO2 + 1-deoxy-D-xylulose5-phosphate in the cytosol. 1-Deoxy-D-xylulose-5-phosphate pyruvate-lyase (carboxylating) (EC 2.2.1.7), encoded by 1339267_._4_._peg_._1746 or 1339267_._4_._peg_._506.

Subsystem: Thiamine metabolism